Biotin metabolism in Clostridium hathewayi DSM 13479
Subsystem of AGORA2 Clostridium hathewayi DSM 13479, a genome-scale metabolic model of Clostridium hathewayi DSM 13479, version 2.01. It holds 3 reactions and 6 genes.

- Biotinyl-5-AMP + Diphosphate -> ATP + Biotin + proton in the cytosol. biotin-[acetyl-CoA-carboxylase] ligase, irreversible (EC 6.2.1.11, 6.3.4.9, 6.3.4.10, 6.3.4.11, 6.3.4.15), encoded by g.26553.CDS.4755. MetaNetX MNXR934.
- Holocarboxylase (biotin covalent bound to Lys residue of apoC) + ATP + Bicarbonate -> ADP + Carboxybiotin-carboxyl-carrier protein + proton + hydrogenphosphate in the cytosol. biotin-carboxyl-carrier-protein:carbon-dioxide ligase (ADP-forming), encoded by g.26553.CDS.1414 and g.26553.CDS.4755 and g.26553.CDS.1656 and g.26553.CDS.4755.
- Biocytin + Water -> Biotin + L-lysine in the cytosol. Biotinidase (Biotin) (EC 3.5.1.12), encoded by g.26553.CDS.5154 or g.26553.CDS.5517 or g.26553.CDS.244. MetaNetX MNXR96331.

Genes: g.26553.CDS.4755, g.26553.CDS.1414, g.26553.CDS.1656, g.26553.CDS.5154, g.26553.CDS.5517, g.26553.CDS.244